A KEGG organism pathway
Organism: Enterococcus faecalis Symbioflor 1 (Prokaryotes > Bacteria > Bacilli > Enterococcus)
Derived from the reference map by orthology, which does not show that the pathway is active here.

[Reactions]
* Benzoyl phosphate => Benzoate. Benzoyl phosphate + H2O <=> Benzoate + Orthophosphate (R01421, EC 3.6.1.7). Catalysed by acylphosphatase: acyP (EFS1_1930).
* Benzamide => Benzoate. Benzamide + H2O <=> Benzoate + Ammonia (R05590, EC 3.5.1.4). Catalysed by amidase: EFS1_0582, EFS1_2418.

The pathway described above: Aminobenzoate degradation - Enterococcus faecalis Symbioflor 1
KEGG pathway efs00627
Class: Metabolism > Xenobiotics biodegradation and metabolism
